Pathway: Biosynthesis of amino acids - Cedecea neteri SSMD04
KEGG pathway cnt01230
Organism: Cedecea neteri SSMD04 (Prokaryotes > Bacteria > Enterobacteria > Cedecea)
Genes are placed on KEGG's reference pathway by orthology. The organism may not use every step.
Class: Pathway map

This map presents a modular architecture of the biosynthesis pathways of twenty amino acids, which may be viewed as consisting of the core part and its extensions. The core part is the KEGG module for conversion of three-carbon compounds from glyceraldehyde-3P to pyruvate, together with the pathways around serine and glycine. This KEGG module is the most conserved one in the KEGG MODULE database and is found in almost all the completely sequenced genomes. The extensions are the pathways containing the reaction modules RM001, RM033, RM032, and RM002 for biosynthesis of branched-chain amino acids (left) and basic amino acids (bottom), and the pathways for biosynthesis of histidine and aromatic amino acids (top right). It is interesting to note that the so-called essential amino acids that cannot be synthesized in human and other organisms generally appear in these extensions. Furthermore, the bottom extension of basic amino acids appears to be most divergent containing multiple pathways for lysine biosynthesis and multiple gene sets for arginine biosynthesis.

[Valine/isoleucine biosynthesis, pyruvate => valine / 2-oxobutanoate => isoleucine (module M00019, complete in this genome)]
1. Pyruvate => (S)-2-Acetolactate. (S)-2-Acetolactate + CO2 <=> 2 Pyruvate (R00226, EC 2.2.1.6). Catalysed by acetolactate synthase I/II/III large subunit: JT31_02455, JT31_07275, JT31_08850, JT31_11775, JT31_15910, JT31_20490; acetolactate synthase I/III small subunit: JT31_07270, ilvH (JT31_08845); acetolactate synthase II small subunit: ilvM (JT31_11770).
2. (S)-2-Acetolactate <=> 3-Hydroxy-3-methyl-2-oxobutanoic acid (R05071, EC 1.1.1.86). Catalysed by ketol-acid reductoisomerase: JT31_11745.
3. 3-Hydroxy-3-methyl-2-oxobutanoic acid => (R)-2,3-Dihydroxy-3-methylbutanoate. (R)-2,3-Dihydroxy-3-methylbutanoate + NADP+ <=> 3-Hydroxy-3-methyl-2-oxobutanoic acid + NADPH + H+ (R04440, EC 1.1.1.86). Catalysed by ketol-acid reductoisomerase: JT31_11745.
  Alternative to steps 2-3: (S)-2-Acetolactate => (R)-2,3-Dihydroxy-3-methylbutanoate. (R)-2,3-Dihydroxy-3-methylbutanoate + NADP+ <=> (S)-2-Acetolactate + NADPH + H+ (R04439, EC 1.1.1.86). Catalysed by ketol-acid reductoisomerase: JT31_11745.
4. (R)-2,3-Dihydroxy-3-methylbutanoate => 3-Methyl-2-oxobutanoic acid. (R)-2,3-Dihydroxy-3-methylbutanoate <=> 3-Methyl-2-oxobutanoic acid + H2O (R04441, EC 4.2.1.9). Catalysed by dihydroxy-acid dehydratase: JT31_11760.
5. 3-Methyl-2-oxobutanoic acid <=> L-Valine. L-Valine + 2-Oxoglutarate <=> 3-Methyl-2-oxobutanoic acid + L-Glutamate (R01214, EC 2.6.1.42). Catalysed by branched-chain amino acid aminotransferase: JT31_11765.
6. New starting compound: 2-Oxobutanoate => (S)-2-Aceto-2-hydroxybutanoate. Pyruvate + 2-Oxobutanoate <=> (S)-2-Aceto-2-hydroxybutanoate + CO2 (R08648, EC 2.2.1.6). Catalysed by acetolactate synthase I/II/III large subunit: JT31_02455, JT31_07275, JT31_08850, JT31_11775, JT31_15910, JT31_20490; acetolactate synthase I/III small subunit: JT31_07270, ilvH; acetolactate synthase II small subunit: ilvM.
7. (S)-2-Aceto-2-hydroxybutanoate <=> (R)-3-Hydroxy-3-methyl-2-oxopentanoate (R05069, EC 1.1.1.86). Catalysed by ketol-acid reductoisomerase: JT31_11745.
8. (R)-3-Hydroxy-3-methyl-2-oxopentanoate => (R)-2,3-Dihydroxy-3-methylpentanoate. (R)-2,3-Dihydroxy-3-methylpentanoate + NADP+ <=> (R)-3-Hydroxy-3-methyl-2-oxopentanoate + NADPH + H+ (R05068, EC 1.1.1.86). Catalysed by ketol-acid reductoisomerase: JT31_11745.
9. (R)-2,3-Dihydroxy-3-methylpentanoate => (S)-3-Methyl-2-oxopentanoic acid. (R)-2,3-Dihydroxy-3-methylpentanoate <=> (S)-3-Methyl-2-oxopentanoic acid + H2O (R05070, EC 4.2.1.9). Catalysed by dihydroxy-acid dehydratase: JT31_11760.
10. (S)-3-Methyl-2-oxopentanoic acid <=> L-Isoleucine. L-Isoleucine + 2-Oxoglutarate <=> (S)-3-Methyl-2-oxopentanoic acid + L-Glutamate (R02199, EC 2.6.1.42). Catalysed by branched-chain amino acid aminotransferase: JT31_11765.

[Lysine biosynthesis, succinyl-DAP pathway, aspartate => lysine (module M00016, complete in this genome)]
1. L-Aspartate => 4-Phospho-L-aspartate. ATP + L-Aspartate <=> ADP + 4-Phospho-L-aspartate (R00480, EC 2.7.2.4). Catalysed by aspartate kinase: JT31_11125; bifunctional aspartokinase / homoserine dehydrogenase 1: thrA (JT31_09135); bifunctional aspartokinase / homoserine dehydrogenase 2: metL (JT31_11910).
2. 4-Phospho-L-aspartate => L-Aspartate 4-semialdehyde. L-Aspartate 4-semialdehyde + Orthophosphate + NADP+ <=> 4-Phospho-L-aspartate + NADPH + H+ (R02291, EC 1.2.1.11). Catalysed by aspartate-semialdehyde dehydrogenase: JT31_13770.
3. L-Aspartate 4-semialdehyde => (2S,4S)-4-Hydroxy-2,3,4,5-tetrahydrodipicolinate. L-Aspartate 4-semialdehyde + Pyruvate <=> (2S,4S)-4-Hydroxy-2,3,4,5-tetrahydrodipicolinate + H2O (R10147, EC 4.3.3.7). Catalysed by 4-hydroxy-tetrahydrodipicolinate synthase: JT31_18440.
4. (2S,4S)-4-Hydroxy-2,3,4,5-tetrahydrodipicolinate => 2,3,4,5-Tetrahydrodipicolinate. 2,3,4,5-Tetrahydrodipicolinate + NAD+ + H2O <=> (2S,4S)-4-Hydroxy-2,3,4,5-tetrahydrodipicolinate + NADH + H+ (R04198, EC 1.17.1.8). Catalysed by 4-hydroxy-tetrahydrodipicolinate reductase: JT31_08995. Alternatively: 2,3,4,5-Tetrahydrodipicolinate + NADP+ + H2O <=> (2S,4S)-4-Hydroxy-2,3,4,5-tetrahydrodipicolinate + NADPH + H+ (R04199, EC 1.17.1.8). Catalysed by 4-hydroxy-tetrahydrodipicolinate reductase: JT31_08995.
5. 2,3,4,5-Tetrahydrodipicolinate => N-Succinyl-2-L-amino-6-oxoheptanedioate. Succinyl-CoA + 2,3,4,5-Tetrahydrodipicolinate + H2O <=> CoA + N-Succinyl-2-L-amino-6-oxoheptanedioate (R04365, EC 2.3.1.117). Catalysed by 2,3,4,5-tetrahydropyridine-2,6-dicarboxylate N-succinyltransferase: dapD (JT31_08470).
6. N-Succinyl-2-L-amino-6-oxoheptanedioate => N-Succinyl-LL-2,6-diaminoheptanedioate. N-Succinyl-LL-2,6-diaminoheptanedioate + 2-Oxoglutarate <=> N-Succinyl-2-L-amino-6-oxoheptanedioate + L-Glutamate (R04475, EC 2.6.1.17). Catalysed by acetylornithine/N-succinyldiaminopimelate aminotransferase: argD (JT31_14070).
7. N-Succinyl-LL-2,6-diaminoheptanedioate => LL-2,6-Diaminoheptanedioate. N-Succinyl-LL-2,6-diaminoheptanedioate + H2O <=> Succinate + LL-2,6-Diaminoheptanedioate (R02734, EC 3.5.1.18). Catalysed by succinyl-diaminopimelate desuccinylase: JT31_18475.
8. LL-2,6-Diaminoheptanedioate <=> meso-2,6-Diaminoheptanedioate (R02735, EC 5.1.1.7). Catalysed by diaminopimelate epimerase: dapF (JT31_11580).
9. meso-2,6-Diaminoheptanedioate => L-Lysine. meso-2,6-Diaminoheptanedioate <=> L-Lysine + CO2 (R00451, EC 4.1.1.20). Catalysed by diaminopimelate decarboxylase: JT31_16295.

[Methionine biosynthesis, aspartate => homoserine => methionine (module M00017, complete in this genome)]
1. L-Aspartate => 4-Phospho-L-aspartate. Reaction R00480 (JT31_11125, thrA, metL), as in step 1 of module M00016.
2. 4-Phospho-L-aspartate => L-Aspartate 4-semialdehyde. Reaction R02291 (JT31_13770), as in step 2 of module M00016.
3. L-Aspartate 4-semialdehyde => L-Homoserine. L-Homoserine + NAD+ <=> L-Aspartate 4-semialdehyde + NADH + H+ (R01773, EC 1.1.1.3). Catalysed by bifunctional aspartokinase / homoserine dehydrogenase 1: thrA; bifunctional aspartokinase / homoserine dehydrogenase 2: metL. Alternatively: L-Homoserine + NADP+ <=> L-Aspartate 4-semialdehyde + NADPH + H+ (R01775, EC 1.1.1.3). Catalysed by bifunctional aspartokinase / homoserine dehydrogenase 1: thrA; bifunctional aspartokinase / homoserine dehydrogenase 2: metL.
4. L-Homoserine => O-Succinyl-L-homoserine. Succinyl-CoA + L-Homoserine <=> CoA + O-Succinyl-L-homoserine (R01777, EC 2.3.1.46). Catalysed by homoserine O-succinyltransferase/O-acetyltransferase: JT31_11180.
5. O-Succinyl-L-homoserine => L-Cystathionine. O-Succinyl-L-homoserine + L-Cysteine <=> L-Cystathionine + Succinate (R03260, EC 2.5.1.48). Catalysed by cystathionine gamma-synthase: JT31_11915.
6. From the product of step 3: L-Homoserine => O-Phospho-L-homoserine. ATP + L-Homoserine <=> ADP + O-Phospho-L-homoserine (R01771, EC 2.7.1.39). Catalysed by homoserine kinase: JT31_09130.
7. O-Phospho-L-homoserine => L-Cystathionine. Reaction R13363. No gene is listed for this step.
8. L-Cystathionine => L-Homocysteine. L-Cystathionine + H2O <=> L-Homocysteine + Ammonia + Pyruvate (R01286, EC 4.4.1.13). Catalysed by cysteine-S-conjugate beta-lyase: JT31_15365, JT31_15610; cysteine-S-conjugate beta-lyase: JT31_03030.
9. L-Homocysteine => L-Methionine. 5-Methyltetrahydrofolate + L-Homocysteine <=> Tetrahydrofolate + L-Methionine (R00946, EC 2.1.1.13). Catalysed by 5-methyltetrahydrofolate--homocysteine methyltransferase: metH (JT31_11155). Alternatively: 5-Methyltetrahydropteroyltri-L-glutamate + L-Homocysteine <=> Tetrahydropteroyltri-L-glutamate + L-Methionine (R04405, EC 2.1.1.14). Catalysed by 5-methyltetrahydropteroyltriglutamate--homocysteine methyltransferase: JT31_02475, JT31_11500.

[Histidine biosynthesis, PRPP => histidine (module M00026, complete in this genome)]
1. 5-Phospho-alpha-D-ribose 1-diphosphate => 1-(5-Phospho-D-ribosyl)-ATP. 1-(5-Phospho-D-ribosyl)-ATP + Diphosphate <=> ATP + 5-Phospho-alpha-D-ribose 1-diphosphate (R01071, EC 2.4.2.17). Catalysed by ATP phosphoribosyltransferase: hisG (JT31_20570).
2. 1-(5-Phospho-D-ribosyl)-ATP => Phosphoribosyl-AMP. 1-(5-Phospho-D-ribosyl)-ATP + H2O <=> Phosphoribosyl-AMP + Diphosphate (R04035, EC 3.6.1.31). Catalysed by phosphoribosyl-AMP cyclohydrolase / phosphoribosyl-ATP pyrophosphohydrolase: JT31_20535.
3. Phosphoribosyl-AMP => 5-(5-Phospho-D-ribosylaminoformimino)-1-(5-phosphoribosyl)-imidazole-4-carboxamide. Phosphoribosyl-AMP + H2O <=> 5-(5-Phospho-D-ribosylaminoformimino)-1-(5-phosphoribosyl)-imidazole-4-carboxamide (R04037, EC 3.5.4.19). Catalysed by phosphoribosyl-AMP cyclohydrolase / phosphoribosyl-ATP pyrophosphohydrolase: JT31_20535.
4. 5-(5-Phospho-D-ribosylaminoformimino)-1-(5-phosphoribosyl)-imidazole-4-carboxamide <=> N-(5'-Phospho-D-1'-ribulosylformimino)-5-amino-1-(5''-phospho-D-ribosyl)-4-imidazolecarboxamide (R04640, EC 5.3.1.16). Catalysed by phosphoribosylformimino-5-aminoimidazole carboxamide ribotide isomerase: JT31_20545.
5. N-(5'-Phospho-D-1'-ribulosylformimino)-5-amino-1-(5''-phospho-D-ribosyl)-4-imidazolecarboxamide => D-erythro-1-(Imidazol-4-yl)glycerol 3-phosphate. N-(5'-Phospho-D-1'-ribulosylformimino)-5-amino-1-(5''-phospho-D-ribosyl)-4-imidazolecarboxamide + L-Glutamine <=> D-erythro-1-(Imidazol-4-yl)glycerol 3-phosphate + 1-(5'-Phosphoribosyl)-5-amino-4-imidazolecarboxamide + L-Glutamate (R04558, EC 4.3.2.10). Catalysed by imidazole glycerol-phosphate synthase subunit HisF: JT31_20540; imidazole glycerol-phosphate synthase subunit HisH: hisH (JT31_20550).
6. D-erythro-1-(Imidazol-4-yl)glycerol 3-phosphate => 3-(Imidazol-4-yl)-2-oxopropyl phosphate. D-erythro-1-(Imidazol-4-yl)glycerol 3-phosphate <=> 3-(Imidazol-4-yl)-2-oxopropyl phosphate + H2O (R03457, EC 4.2.1.19). Catalysed by imidazoleglycerol-phosphate dehydratase / histidinol-phosphatase: JT31_20555.
7. 3-(Imidazol-4-yl)-2-oxopropyl phosphate => L-Histidinol phosphate. L-Histidinol phosphate + 2-Oxoglutarate <=> 3-(Imidazol-4-yl)-2-oxopropyl phosphate + L-Glutamate (R03243, EC 2.6.1.9). Catalysed by histidinol-phosphate aminotransferase: JT31_20560.
8. L-Histidinol phosphate => L-Histidinol. L-Histidinol phosphate + H2O <=> L-Histidinol + Orthophosphate (R03013, EC 3.1.3.15). Catalysed by imidazoleglycerol-phosphate dehydratase / histidinol-phosphatase: JT31_20555.
9. L-Histidinol => L-Histidinal. L-Histidinol + NAD+ <=> L-Histidinal + NADH + H+ (R03012, EC 1.1.1.23). Catalysed by histidinol dehydrogenase: hisD (JT31_20565).
10. L-Histidinal => L-Histidine. L-Histidinal + H2O + NAD+ <=> L-Histidine + NADH + H+ (R01163, EC 1.1.1.23). Catalysed by histidinol dehydrogenase: hisD.

[Shikimate pathway, phosphoenolpyruvate + erythrose-4P => chorismate (module M00022, complete in this genome)]
1. Phosphoenolpyruvate + D-Erythrose 4-phosphate => 2-Dehydro-3-deoxy-D-arabino-heptonate 7-phosphate. Phosphoenolpyruvate + D-Erythrose 4-phosphate + H2O <=> 2-Dehydro-3-deoxy-D-arabino-heptonate 7-phosphate + Orthophosphate (R01826, EC 2.5.1.54). Catalysed by 3-deoxy-7-phosphoheptulonate synthase: JT31_03505, JT31_06100, JT31_17255.
2. 2-Dehydro-3-deoxy-D-arabino-heptonate 7-phosphate => 3-Dehydroquinate. 2-Dehydro-3-deoxy-D-arabino-heptonate 7-phosphate <=> 3-Dehydroquinate + Orthophosphate (R03083, EC 4.2.3.4). Catalysed by 3-dehydroquinate synthase: aroB (JT31_13960).
3. 3-Dehydroquinate => 3-Dehydroshikimate. 3-Dehydroquinate <=> 3-Dehydroshikimate + H2O (R03084, EC 4.2.1.10). Catalysed by 3-dehydroquinate dehydratase II: JT31_14515.
4. 3-Dehydroshikimate => Shikimate. Shikimate + NADP+ <=> 3-Dehydroshikimate + NADPH + H+ (R02413, EC 1.1.1.25). Catalysed by shikimate dehydrogenase: JT31_14405.
5. Shikimate => Shikimate 3-phosphate. ATP + Shikimate <=> ADP + Shikimate 3-phosphate (R02412, EC 2.7.1.71). Catalysed by shikimate kinase: JT31_07695, aroK (JT31_13955).
6. Shikimate 3-phosphate => 5-O-(1-Carboxyvinyl)-3-phosphoshikimate. Phosphoenolpyruvate + Shikimate 3-phosphate <=> Orthophosphate + 5-O-(1-Carboxyvinyl)-3-phosphoshikimate (R03460, EC 2.5.1.19). Catalysed by 3-phosphoshikimate 1-carboxyvinyltransferase: JT31_05185.
7. 5-O-(1-Carboxyvinyl)-3-phosphoshikimate => Chorismate. 5-O-(1-Carboxyvinyl)-3-phosphoshikimate <=> Chorismate + Orthophosphate (R01714, EC 4.2.3.5). Catalysed by chorismate synthase: JT31_19220.

[Tryptophan biosynthesis, chorismate => tryptophan (module M00023, complete in this genome)]
1. Chorismate => Anthranilate. Chorismate + Ammonia <=> Anthranilate + Pyruvate + H2O (R00985, EC 4.1.3.27). Catalysed by anthranilate synthase component I: JT31_00050; anthranilate synthase/phosphoribosyltransferase: JT31_00045, JT31_23085. Alternatively: Chorismate + L-Glutamine <=> Anthranilate + Pyruvate + L-Glutamate (R00986, EC 4.1.3.27). Catalysed by anthranilate synthase component I: JT31_00050; anthranilate synthase/phosphoribosyltransferase: JT31_00045, JT31_23085.
2. Anthranilate => N-(5-Phospho-D-ribosyl)anthranilate. N-(5-Phospho-D-ribosyl)anthranilate + Diphosphate <=> Anthranilate + 5-Phospho-alpha-D-ribose 1-diphosphate (R01073, EC 2.4.2.18). Catalysed by anthranilate synthase/phosphoribosyltransferase: JT31_00045, JT31_23085.
3. N-(5-Phospho-D-ribosyl)anthranilate <=> 1-(2-Carboxyphenylamino)-1-deoxy-D-ribulose 5-phosphate (R03509, EC 5.3.1.24). Catalysed by indole-3-glycerol phosphate synthase / phosphoribosylanthranilate isomerase: JT31_23080.
4. 1-(2-Carboxyphenylamino)-1-deoxy-D-ribulose 5-phosphate => Indoleglycerol phosphate. 1-(2-Carboxyphenylamino)-1-deoxy-D-ribulose 5-phosphate <=> Indoleglycerol phosphate + CO2 + H2O (R03508, EC 4.1.1.48). Catalysed by indole-3-glycerol phosphate synthase: trpC (JT31_09455); indole-3-glycerol phosphate synthase / phosphoribosylanthranilate isomerase: JT31_23080.
5. Indoleglycerol phosphate => L-Tryptophan. L-Serine + Indoleglycerol phosphate <=> L-Tryptophan + D-Glyceraldehyde 3-phosphate + H2O (R02722, EC 4.2.1.20). Catalysed by tryptophan synthase alpha chain: JT31_23070; tryptophan synthase beta chain: JT31_23075.

[Glycolysis, core module involving three-carbon compounds (module M00002, complete in this genome)]
1. Glycerone phosphate <=> D-Glyceraldehyde 3-phosphate. D-Glyceraldehyde 3-phosphate <=> Glycerone phosphate (R01015, EC 5.3.1.1). Catalysed by triosephosphate isomerase (TIM): JT31_12035.
2. D-Glyceraldehyde 3-phosphate <=> 3-Phospho-D-glyceroyl phosphate. D-Glyceraldehyde 3-phosphate + Orthophosphate + NAD+ <=> 3-Phospho-D-glyceroyl phosphate + NADH + H+ (R01061, EC 1.2.1.12). Catalysed by glyceraldehyde 3-phosphate dehydrogenase (phosphorylating): JT31_03840, JT31_22355.
3. 3-Phospho-D-glyceroyl phosphate <=> 3-Phospho-D-glycerate. ATP + 3-Phospho-D-glycerate <=> ADP + 3-Phospho-D-glyceroyl phosphate (R01512, EC 2.7.2.3). Catalysed by phosphoglycerate kinase: JT31_15930.
4. 3-Phospho-D-glycerate <=> 2-Phospho-D-glycerate. 2-Phospho-D-glycerate <=> 3-Phospho-D-glycerate (R01518, EC 5.4.2.11, 5.4.2.12). Catalysed by 2,3-bisphosphoglycerate-dependent phosphoglycerate mutase: gpmA (JT31_06095); 2,3-bisphosphoglycerate-independent phosphoglycerate mutase: JT31_12105; 2,3-bisphosphoglycerate-dependent phosphoglycerate mutase: JT31_09195.
5. 2-Phospho-D-glycerate <=> Phosphoenolpyruvate. 2-Phospho-D-glycerate <=> Phosphoenolpyruvate + H2O (R00658, EC 4.2.1.11). Catalysed by enolase 1/2/3: eno (JT31_16570).
6. Phosphoenolpyruvate => Pyruvate. ATP + Pyruvate <=> ADP + Phosphoenolpyruvate (R00200, EC 2.7.1.40). Catalysed by pyruvate kinase: JT31_03400, JT31_21605.

[Ornithine biosynthesis, glutamate => ornithine (module M00028, complete in this genome)]
1. L-Glutamate => N-Acetyl-L-glutamate. Acetyl-CoA + L-Glutamate <=> CoA + N-Acetyl-L-glutamate (R00259, EC 2.3.1.1). Catalysed by amino-acid N-acetyltransferase: JT31_16405.
2. N-Acetyl-L-glutamate => N-Acetyl-L-glutamate 5-phosphate. ATP + N-Acetyl-L-glutamate <=> ADP + N-Acetyl-L-glutamate 5-phosphate (R02649, EC 2.7.2.8). Catalysed by acetylglutamate kinase: JT31_11870.
3. N-Acetyl-L-glutamate 5-phosphate => N-Acetyl-L-glutamate 5-semialdehyde. N-Acetyl-L-glutamate 5-semialdehyde + Orthophosphate + NADP+ <=> N-Acetyl-L-glutamate 5-phosphate + NADPH + H+ (R03443, EC 1.2.1.38). Catalysed by N-acetyl-gamma-glutamyl-phosphate reductase: JT31_11875.
4. N-Acetyl-L-glutamate 5-semialdehyde => N-Acetylornithine. N-Acetylornithine + 2-Oxoglutarate <=> N-Acetyl-L-glutamate 5-semialdehyde + L-Glutamate (R02283, EC 2.6.1.11). Catalysed by acetylornithine/N-succinyldiaminopimelate aminotransferase: argD.
5. N-Acetylornithine => L-Ornithine. N-Acetylornithine + H2O <=> Acetate + L-Ornithine (R00669, EC 3.5.1.16). Catalysed by acetylornithine deacetylase: JT31_11880, JT31_20955.

[Pentose phosphate pathway, non-oxidative phase, fructose-6P => ribose-5P (module M00007, complete in this genome)]
1. D-Fructose 6-phosphate + D-Glyceraldehyde 3-phosphate <=> D-Erythrose 4-phosphate + D-Xylulose 5-phosphate (R01067, EC 2.2.1.1). Catalysed by transketolase: JT31_15920, JT31_18545, JT31_19415, JT31_19420.
2. D-Erythrose 4-phosphate + D-Fructose 6-phosphate <=> Sedoheptulose 7-phosphate + D-Glyceraldehyde 3-phosphate. Sedoheptulose 7-phosphate + D-Glyceraldehyde 3-phosphate <=> D-Erythrose 4-phosphate + D-Fructose 6-phosphate (R08575, EC 2.2.1.2). Catalysed by transaldolase: JT31_09110, JT31_18550.
3. Sedoheptulose 7-phosphate + D-Glyceraldehyde 3-phosphate <=> D-Ribose 5-phosphate + D-Xylulose 5-phosphate (R01641, EC 2.2.1.1). Catalysed by transketolase: JT31_15920, JT31_18545, JT31_19415, JT31_19420.
4. D-Xylulose 5-phosphate <=> D-Ribulose 5-phosphate. D-Ribulose 5-phosphate <=> D-Xylulose 5-phosphate (R01529, EC 5.1.3.1). Catalysed by ribulose-phosphate 3-epimerase: JT31_13975.
5. D-Ribulose 5-phosphate <=> D-Ribose 5-phosphate. D-Ribose 5-phosphate <=> D-Ribulose 5-phosphate (R01056, EC 5.3.1.6). Catalysed by ribose 5-phosphate isomerase A: JT31_15985; ribose 5-phosphate isomerase B: JT31_10765.

[Serine biosynthesis, glycerate-3P => serine (module M00020, complete in this genome)]
1. 3-Phospho-D-glycerate <=> 3-Phosphonooxypyruvate. 3-Phospho-D-glycerate + NAD+ <=> 3-Phosphonooxypyruvate + NADH + H+ (R01513, EC 1.1.1.95). Catalysed by D-3-phosphoglycerate dehydrogenase / 2-oxoglutarate reductase: JT31_04810, JT31_15990.
2. 3-Phosphonooxypyruvate <=> O-Phospho-L-serine. O-Phospho-L-serine + 2-Oxoglutarate <=> 3-Phosphonooxypyruvate + L-Glutamate (R04173, EC 2.6.1.52). Catalysed by phosphoserine aminotransferase: JT31_05190.
3. O-Phospho-L-serine => L-Serine. O-Phospho-L-serine + H2O <=> L-Serine + Orthophosphate (R00582, EC 3.1.3.3). Catalysed by phosphoserine phosphatase: serB (JT31_09230).

[Phenylalanine biosynthesis, chorismate => phenylpyruvate => phenylalanine (module M00024, complete in this genome)]
1. Chorismate <=> Prephenate (R01715, EC 5.4.99.5). Catalysed by chorismate mutase / prephenate dehydratase: pheA (JT31_17270); chorismate mutase / prephenate dehydrogenase: tyrA (JT31_17260).
2. Prephenate => Phenylpyruvate. Prephenate <=> Phenylpyruvate + H2O + CO2 (R01373, EC 4.2.1.51). Catalysed by chorismate mutase / prephenate dehydratase: pheA.
3. Phenylpyruvate => L-Phenylalanine. L-Phenylalanine + 2-Oxoglutarate <=> Phenylpyruvate + L-Glutamate (R00694, EC 2.6.1.1, 2.6.1.57, 2.6.1.9). Catalysed by aspartate aminotransferase: JT31_05090; histidinol-phosphate aminotransferase: JT31_20560; aromatic-amino-acid transaminase: JT31_10985.

[Tyrosine biosynthesis, chorismate => HPP => tyrosine (module M00025, complete in this genome)]
1. Chorismate => Prephenate. Reaction R01715 (pheA, tyrA), as in step 1 of module M00024.
2. Prephenate => 3-(4-Hydroxyphenyl)pyruvate. Prephenate + NAD+ <=> 3-(4-Hydroxyphenyl)pyruvate + CO2 + NADH + H+ (R01728, EC 1.3.1.12). Catalysed by chorismate mutase / prephenate dehydrogenase: tyrA.
3. 3-(4-Hydroxyphenyl)pyruvate => L-Tyrosine. L-Tyrosine + 2-Oxoglutarate <=> 3-(4-Hydroxyphenyl)pyruvate + L-Glutamate (R00734, EC 2.6.1.1, 2.6.1.57, 2.6.1.9). Catalysed by aspartate aminotransferase: JT31_05090; histidinol-phosphate aminotransferase: JT31_20560; aromatic-amino-acid transaminase: JT31_10985.

[Citrate cycle, first carbon oxidation, oxaloacetate => 2-oxoglutarate (module M00010, complete in this genome)]
1. Oxaloacetate + Acetyl-CoA => Citrate. Citrate + CoA <=> Acetyl-CoA + H2O + Oxaloacetate (R00351, EC 2.3.3.1). Catalysed by citrate synthase: gltA (JT31_06240).
2. Citrate => Isocitrate. Citrate <=> cis-Aconitate + H2O (R01325, EC 4.2.1.3). Catalysed by aconitate hydratase: JT31_00125; aconitate hydratase 2 / 2-methylisocitrate dehydratase: JT31_08655. Then: Isocitrate <=> cis-Aconitate + H2O (R01900, EC 4.2.1.3). Catalysed by aconitate hydratase: JT31_00125; aconitate hydratase 2 / 2-methylisocitrate dehydratase: JT31_08655. Alternatively: Citrate <=> Isocitrate (R01324, EC 4.2.1.3). Catalysed by aconitate hydratase: JT31_00125; aconitate hydratase 2 / 2-methylisocitrate dehydratase: JT31_08655.
3. Isocitrate => 2-Oxoglutarate. Isocitrate + NADP+ <=> Oxalosuccinate + NADPH + H+ (R01899, EC 1.1.1.42). Catalysed by isocitrate dehydrogenase: JT31_04030. Then: Oxalosuccinate <=> 2-Oxoglutarate + CO2 (R00268, EC 1.1.1.42). Catalysed by isocitrate dehydrogenase: JT31_04030. Alternatively: Isocitrate + NADP+ <=> 2-Oxoglutarate + CO2 + NADPH + H+ (R00267, EC 1.1.1.42). Catalysed by isocitrate dehydrogenase: JT31_04030.

[Proline biosynthesis, glutamate => proline (module M00015, complete in this genome)]
1. L-Glutamate => L-Glutamyl 5-phosphate. ATP + L-Glutamate <=> ADP + L-Glutamyl 5-phosphate (R00239, EC 2.7.2.11). Catalysed by glutamate 5-kinase: JT31_08085.
2. L-Glutamyl 5-phosphate => L-Glutamate 5-semialdehyde. L-Glutamate 5-semialdehyde + Orthophosphate + NADP+ <=> L-Glutamyl 5-phosphate + NADPH + H+ (R03313, EC 1.2.1.41). Catalysed by glutamate-5-semialdehyde dehydrogenase: JT31_08080.
3. L-Glutamate 5-semialdehyde => (S)-1-Pyrroline-5-carboxylate. L-Glutamate 5-semialdehyde <=> (S)-1-Pyrroline-5-carboxylate + H2O (R03314). Non-enzymatic.
4. (S)-1-Pyrroline-5-carboxylate => L-Proline. L-Proline + NADP+ <=> (S)-1-Pyrroline-5-carboxylate + NADPH + H+ (R01251, EC 1.5.1.2). Catalysed by pyrroline-5-carboxylate reductase: JT31_07710.

[Arginine biosynthesis, ornithine => arginine (module M00844, complete in this genome)]
1. Carbamoyl phosphate + L-Ornithine => L-Citrulline. Carbamoyl phosphate + L-Ornithine <=> Orthophosphate + L-Citrulline (R01398, EC 2.1.3.3). Catalysed by ornithine carbamoyltransferase: JT31_15065, JT31_15085.
2. L-Citrulline + L-Aspartate => N-(L-Arginino)succinate. ATP + L-Citrulline + L-Aspartate <=> AMP + Diphosphate + N-(L-Arginino)succinate (R01954, EC 6.3.4.5). Catalysed by argininosuccinate synthase: JT31_11865.
3. N-(L-Arginino)succinate => L-Arginine + Fumarate. N-(L-Arginino)succinate <=> Fumarate + L-Arginine (R01086, EC 4.3.2.1). Catalysed by argininosuccinate lyase: JT31_11860.

[Cysteine biosynthesis, serine => cysteine (module M00021, complete in this genome)]
1. L-Serine => O-Acetyl-L-serine. L-Serine + Acetyl-CoA <=> O-Acetyl-L-serine + CoA (R00586, EC 2.3.1.30). Catalysed by serine O-acetyltransferase: cysE (JT31_12080).
2. O-Acetyl-L-serine + Hydrogen sulfide => L-Cysteine. O-Acetyl-L-serine + Hydrogen sulfide <=> L-Cysteine + Acetate (R00897, EC 2.5.1.47). Catalysed by cysteine synthase: JT31_07375, JT31_18635.

[Cysteine biosynthesis, homocysteine + serine => cysteine (module M00338, complete in this genome)]
1. L-Serine + L-Homocysteine => L-Cystathionine. L-Serine + L-Homocysteine <=> L-Cystathionine + H2O (R01290, EC 4.2.1.22). Catalysed by cystathionine beta-synthase: JT31_00800.
2. L-Cystathionine => L-Cysteine. L-Cystathionine + H2O <=> L-Cysteine + Ammonia + 2-Oxobutanoate (R01001, EC 4.4.1.1). Catalysed by cystathionine gamma-lyase: JT31_00795.

[Cysteine biosynthesis, methionine => cysteine (module M00609, partly present)]
1. L-Methionine => S-Adenosyl-L-methionine. Orthophosphate + Diphosphate + S-Adenosyl-L-methionine <=> ATP + L-Methionine + H2O (R00177, EC 2.5.1.6). Catalysed by S-adenosylmethionine synthetase: JT31_15825.
2. S-Adenosyl-L-methionine => S-Adenosyl-L-homocysteine. Reaction R10404. No gene is listed for this step.
3. S-Adenosyl-L-homocysteine => S-Ribosyl-L-homocysteine. S-Adenosyl-L-homocysteine + H2O <=> S-Ribosyl-L-homocysteine + Adenine (R00194, EC 3.2.2.9). Catalysed by adenosylhomocysteine nucleosidase: JT31_08490.
4. S-Ribosyl-L-homocysteine => L-Homocysteine. S-Ribosyl-L-homocysteine <=> (S)-4,5-Dihydroxypentane-2,3-dione + L-Homocysteine (R01291, EC 4.4.1.21). Catalysed by S-ribosylhomocysteine lyase: JT31_16900.
5. L-Homocysteine => L-Cystathionine. Reaction R10305. No gene is listed for this step.
6. L-Cystathionine => L-Cysteine. Reaction R01001 (JT31_00795), as in step 2 of module M00338.

[Isoleucine biosynthesis, pyruvate => 2-oxobutanoate (module M00535, partly present)]
1. Pyruvate => (R)-2-Methylmalate. Reaction R07399. No gene is listed for this step.
2. (R)-2-Methylmalate => 2-Methylmaleate. (R)-2-Methylmalate <=> 2-Methylmaleate + H2O (R03896, EC 4.2.1.35). Catalysed by 3-isopropylmalate/(R)-2-methylmalate dehydratase large subunit: JT31_01175, JT31_08870; 3-isopropylmalate/(R)-2-methylmalate dehydratase small subunit: JT31_01180, leuD (JT31_08875).
3. 2-Methylmaleate => D-erythro-3-Methylmalate. 2-Methylmaleate + H2O <=> D-erythro-3-Methylmalate (R03898, EC 4.2.1.35). Catalysed by 3-isopropylmalate/(R)-2-methylmalate dehydratase large subunit: JT31_01175, JT31_08870; 3-isopropylmalate/(R)-2-methylmalate dehydratase small subunit: JT31_01180, leuD.
4. D-erythro-3-Methylmalate => 2-Oxobutanoate. 2-Oxobutanoate + CO2 + NADH + H+ <=> D-erythro-3-Methylmalate + NAD+ (R00994, EC 1.1.1.85). Catalysed by 3-isopropylmalate dehydrogenase: JT31_08865.

[Formaldehyde assimilation, ribulose monophosphate pathway (module M00345, partly present)]
1. D-Ribulose 5-phosphate + Formaldehyde <=> D-arabino-Hex-3-ulose 6-phosphate. Reaction R05338. No gene is listed for this step.
2. D-arabino-Hex-3-ulose 6-phosphate <=> D-Fructose 6-phosphate. Reaction R05339. No gene is listed for this step.
3. D-Fructose 6-phosphate <=> D-Fructose 1,6-bisphosphate. ATP + D-Fructose 6-phosphate <=> ADP + D-Fructose 1,6-bisphosphate (R00756, EC 2.7.1.11). Catalysed by 6-phosphofructokinase 1: JT31_12050; 6-phosphofructokinase 2: JT31_03630.
4. D-Fructose 1,6-bisphosphate <=> D-Glyceraldehyde 3-phosphate. D-Fructose 1,6-bisphosphate <=> Glycerone phosphate + D-Glyceraldehyde 3-phosphate (R01068, EC 4.1.2.13). Catalysed by fructose-bisphosphate aldolase, class II: JT31_15935; fructose-bisphosphate aldolase, class I: JT31_20250.

[Further reactions]
  N-Acetyl-L-citrulline => L-Citrulline. N-Acetyl-L-citrulline + H2O <=> Acetate + L-Citrulline (R09107, EC 3.5.1.16). Catalysed by acetylornithine deacetylase: JT31_11880, JT31_20955.
  L-Threonine => 2-Oxobutanoate. L-Threonine <=> 2-Oxobutanoate + Ammonia (R00996, EC 4.3.1.19). Catalysed by threonine dehydratase: JT31_11755, JT31_15945.
  O-Phospho-L-homoserine => L-Threonine. O-Phospho-L-homoserine + H2O <=> L-Threonine + Orthophosphate (R01466, EC 4.2.3.1). Catalysed by threonine synthase: JT31_09125.
  Prephenate => L-Arogenate. Oxaloacetate + L-Arogenate <=> L-Aspartate + Prephenate (R01731, EC 2.6.1.57). Catalysed by aromatic-amino-acid transaminase: JT31_10985.
  L-Arogenate => L-Phenylalanine. L-Arogenate <=> L-Phenylalanine + H2O + CO2 (R00691, EC 4.2.1.51). Catalysed by chorismate mutase / prephenate dehydratase: pheA.
  D-Ribose 5-phosphate => 5-Phospho-alpha-D-ribose 1-diphosphate. ATP + D-Ribose 5-phosphate <=> AMP + 5-Phospho-alpha-D-ribose 1-diphosphate (R01049, EC 2.7.6.1). Catalysed by ribose-phosphate pyrophosphokinase: JT31_22705.
  L-Aspartate 4-semialdehyde => L-2,4-Diaminobutanoate. L-Glutamate + L-Aspartate 4-semialdehyde <=> 2-Oxoglutarate + L-2,4-Diaminobutanoate (R06977, EC 2.6.1.76). Catalysed by diaminobutyrate-2-oxoglutarate transaminase: JT31_10940.
  3-Methyl-2-oxobutanoic acid => alpha-Isopropylmalate. alpha-Isopropylmalate + CoA <=> Acetyl-CoA + 3-Methyl-2-oxobutanoic acid + H2O (R01213, EC 2.3.3.13). Catalysed by 2-isopropylmalate synthase: JT31_08860, JT31_16910.
  alpha-Isopropylmalate => (2R,3S)-3-Isopropylmalate. (2R,3S)-3-Isopropylmalate <=> alpha-Isopropylmalate (R10170, EC 4.2.1.33). Catalysed by 3-isopropylmalate/(R)-2-methylmalate dehydratase large subunit: JT31_01175, JT31_08870; 3-isopropylmalate/(R)-2-methylmalate dehydratase small subunit: JT31_01180, leuD.
  (2R,3S)-3-Isopropylmalate => 4-Methyl-2-oxopentanoate. (2R,3S)-3-Isopropylmalate + NAD+ <=> 4-Methyl-2-oxopentanoate + CO2 + NADH + H+ (R10052, EC 1.1.1.85). Catalysed by 3-isopropylmalate dehydrogenase: JT31_08865.
  L-Aspartate <=> Oxaloacetate. L-Aspartate + 2-Oxoglutarate <=> Oxaloacetate + L-Glutamate (R00355, EC 2.6.1.1). Catalysed by aspartate aminotransferase: JT31_05090.
  L-Aspartate => L-Asparagine. ATP + L-Aspartate + Ammonia <=> AMP + Diphosphate + L-Asparagine (R00483, EC 6.3.1.1). Catalysed by aspartate--ammonia ligase: JT31_12465.
  L-Aspartate => L-Asparagine. ATP + L-Aspartate + L-Glutamine + H2O <=> AMP + Diphosphate + L-Asparagine + L-Glutamate (R00578, EC 6.3.5.4). Catalysed by asparagine synthase (glutamine-hydrolysing): asnB (JT31_06400).
  L-Glutamate => L-Glutamine. ATP + L-Glutamate + Ammonia <=> ADP + Orthophosphate + L-Glutamine (R00253, EC 6.3.1.2). Catalysed by glutamine synthetase: glnA (JT31_12325).
  L-Glutamine => L-Glutamate. 2 L-Glutamate + NADP+ <=> L-Glutamine + 2-Oxoglutarate + NADPH + H+ (R00114, EC 1.4.1.13). Catalysed by glutamate synthase (NADPH) large chain: gltB (JT31_14670); glutamate synthase (NADPH) small chain: JT31_14665.
  L-Threonine <=> Glycine. L-Threonine <=> Glycine + Acetaldehyde (R00751, EC 4.1.2.48). Catalysed by threonine aldolase: JT31_05355.
  Glycine <=> L-Serine. 5,10-Methylenetetrahydrofolate + Glycine + H2O <=> Tetrahydrofolate + L-Serine (R00945, EC 2.1.2.1). Catalysed by glycine hydroxymethyltransferase: JT31_17620.
  L-Serine => Pyruvate. L-Serine <=> Pyruvate + Ammonia (R00220, EC 4.3.1.17, 4.3.1.19). Catalysed by L-serine dehydratase: JT31_16480, JT31_22135; threonine dehydratase: JT31_11755, JT31_15945.
  2-Oxoglutarate <=> L-Glutamate. L-Alanine + 2-Oxoglutarate <=> Pyruvate + L-Glutamate (R00258, EC 2.6.1.2). Catalysed by alanine-synthesizing transaminase: JT31_19460.
  (S)-1-Pyrroline-5-carboxylate => L-Proline. L-Proline + NAD+ <=> (S)-1-Pyrroline-5-carboxylate + NADH + H+ (R01248, EC 1.5.1.2). Catalysed by pyrroline-5-carboxylate reductase: JT31_07710.
  O-Phospho-L-serine => L-Cysteine. O-Phospho-L-serine + Hydrogen sulfide <=> L-Cysteine + Orthophosphate (R07274, EC 2.5.1.47). Catalysed by cysteine synthase: JT31_07375, JT31_18635.
  O-Acetyl-L-serine => S-Sulfo-L-cysteine. O-Acetyl-L-serine + Thiosulfate <=> S-Sulfo-L-cysteine + Acetate (R03132, EC 2.5.1.144). Catalysed by S-sulfo-L-cysteine synthase (O-acetyl-L-serine-dependent): cysM (JT31_18610).
  L-Histidinol => L-Histidine. L-Histidinol + 2 NAD+ + H2O <=> L-Histidine + 2 NADH + 2 H+ (R01158, EC 1.1.1.23). Catalysed by histidinol dehydrogenase: hisD.
  L-Leucine <=> 4-Methyl-2-oxopentanoate. L-Leucine + 2-Oxoglutarate <=> 4-Methyl-2-oxopentanoate + L-Glutamate (R01090, EC 2.6.1.42). Catalysed by branched-chain amino acid aminotransferase: JT31_11765.

[Modules complete in this genome]
  Valine/isoleucine biosynthesis, pyruvate => valine / 2-oxobutanoate => isoleucine (M00019)
  Serine biosynthesis, glycerate-3P => serine (M00020)
  Cysteine biosynthesis, serine => cysteine (M00021)
  Shikimate pathway, phosphoenolpyruvate + erythrose-4P => chorismate (M00022)
  Tryptophan biosynthesis, chorismate => tryptophan (M00023)
  Phenylalanine biosynthesis, chorismate => phenylpyruvate => phenylalanine (M00024)
  Tyrosine biosynthesis, chorismate => HPP => tyrosine (M00025)
  Histidine biosynthesis, PRPP => histidine (M00026)
  Ornithine biosynthesis, glutamate => ornithine (M00028)
  Cysteine biosynthesis, homocysteine + serine => cysteine (M00338)
  Citrate cycle, first carbon oxidation, oxaloacetate => 2-oxoglutarate (M00010)
  Glycolysis, core module involving three-carbon compounds (M00002)
  PRPP biosynthesis, ribose-5P => PRPP (M00005)
  Pentose phosphate pathway, non-oxidative phase, fructose-6P => ribose-5P (M00007)
  Proline biosynthesis, glutamate => proline (M00015)
  Lysine biosynthesis, succinyl-DAP pathway, aspartate => lysine (M00016)
  Methionine biosynthesis, aspartate => homoserine => methionine (M00017)
  Threonine biosynthesis, aspartate => homoserine => threonine (M00018)
  Isoleucine biosynthesis, threonine => 2-oxobutanoate => isoleucine (M00570)
  Leucine biosynthesis, 2-oxoisovalerate => 2-oxoisocaproate (M00432)
  Arginine biosynthesis, ornithine => arginine (M00844)
